Cyanoamino acid metabolism - Streptococcus constellatus subsp. pharyngis C818
KEGG pathway scos00460
Organism: Streptococcus constellatus subsp. pharyngis C818 (Prokaryotes > Bacteria > Bacilli > Streptococcus)
The steps and any description are KEGG's general ones. This genome's genes are matched to them by orthology.
Class: Metabolism > Metabolism of other amino acids

Reactions:
L-Asparagine => L-Aspartate. L-Asparagine + H2O <=> L-Aspartate + Ammonia (R00485, EC 3.5.1.1). Catalysed by L-asparaginase: ansB (SCR2_1535).
Glycine <=> L-Serine. 5,10-Methylenetetrahydrofolate + Glycine + H2O <=> Tetrahydrofolate + L-Serine (R00945, EC 2.1.2.1). Catalysed by glycine hydroxymethyltransferase: glyA (SCR2_0845).
